A KEGG organism pathway
Organism: Methanosarcina barkeri Wiesmoor (Prokaryotes > Archaea > Methanobacteriota > Methanosarcina)
Derived from the reference map by orthology, which does not show that the pathway is active here.

## Genes
* MSBRW_3746: small subunit ribosomal RNA [K01977]
* MSBRW_3769: small subunit ribosomal RNA [K01977]
* MSBRW_3799: small subunit ribosomal RNA [K01977]
* MSBRW_3747: large subunit ribosomal RNA [K01980]
* MSBRW_3771: large subunit ribosomal RNA [K01980]
* MSBRW_3798: large subunit ribosomal RNA [K01980]
* MSBRW_3748: 5S ribosomal RNA [K01985]
* MSBRW_3772: 5S ribosomal RNA [K01985]
* MSBRW_3797: 5S ribosomal RNA [K01985]
* MSBRW_2615: SSU ribosomal protein S3Ae [K02984]
* MSBRW_0898: SSU ribosomal protein S4e [K02987]
* MSBRW_1349: SSU ribosomal protein S6e [K02991]
* MSBRW_1268: SSU ribosomal protein S8e [K02995]
* MSBRW_3574: SSU ribosomal protein S17e [K02962]
* MSBRW_0549: SSU ribosomal protein S19e [K02966]
* MSBRW_0714: SSU ribosomal protein S24e [K02974]
* MSBRW_3162: SSU ribosomal protein S27e [K02978]
* MSBRW_0715: SSU ribosomal protein S27Ae [K02977]
* MSBRW_1345: SSU ribosomal protein S28e [K02979]
* MSBRW_3304: SSU ribosomal protein SAe (S2p) [K02967]
* MSBRW_0892: SSU ribosomal protein S3e (S3p) [K02982]
* MSBRW_0919: SSU ribosomal protein S9e (S4p) [K02986]
* MSBRW_0906: SSU ribosomal protein S2e (S5p) [K02988]
* MSBRW_1047: SSU ribosomal protein S5e (S7p) [K02992]
* MSBRW_0901: SSU ribosomal protein S15Ae (S8p) [K02994]
* MSBRW_3301: SSU ribosomal protein S16e (S9p) [K02996]
* MSBRW_1050: SSU ribosomal protein S20e (S10p) [K02946]
* MSBRW_0920: SSU ribosomal protein S14e (S11p) [K02948]
* MSBRW_1046: SSU ribosomal protein S23e (S12p) [K02950]
* MSBRW_0918: SSU ribosomal protein S18e (S13p) [K02952]
* MSBRW_0900: SSU ribosomal protein S29e (S14p) [K02954]
* MSBRW_2862: SSU ribosomal protein S13e (S15p) [K02956]
* MSBRW_0895: SSU ribosomal protein S11e (S17p) [K02961]
* MSBRW_0890: SSU ribosomal protein S15e (S19p) [K02965]
* MSBRW_0887: LSU ribosomal protein L1e (L4p) [K02930]
* MSBRW_1344: LSU ribosomal protein L7Ae [K02936]
* MSBRW_3355: LSU ribosomal protein L10e (L16p) [K02866]
* MSBRW_2253: LSU ribosomal protein L15e [K02877]
* MSBRW_3299: LSU ribosomal protein L18e [K02883]
* MSBRW_0544: LSU ribosomal protein L18Ae [K02944]
* MSBRW_0904: LSU ribosomal protein L19e [K02885]
* MSBRW_1500: LSU ribosomal protein L21e [K02889]
* MSBRW_1346: LSU ribosomal protein L24e [K02896]
* MSBRW_1044: LSU ribosomal protein L30e [K02908]
* MSBRW_0546: LSU ribosomal protein L31e [K02910]
* MSBRW_0903: LSU ribosomal protein L32e [K02912]
* MSBRW_1234: LSU ribosomal protein L37e [K02922]
* MSBRW_2244: LSU ribosomal protein L37Ae [K02921]
* MSBRW_0329: LSU ribosomal protein L40e [K02927]
* MSBRW_3161: LSU ribosomal protein L44e [K02929]
* MSBRW_0389: LSU ribosomal protein L10Ae (L1p) [K02863]
* MSBRW_0889: LSU ribosomal protein L8e (L2p) [K02886]
* MSBRW_0886: LSU ribosomal protein L3e (L3p) [K02906]
* MSBRW_0899: LSU ribosomal protein L11e (L5p) [K02931]
* MSBRW_0902: LSU ribosomal protein L9e (L6p) [K02933]
* MSBRW_0390: LSU ribosomal protein P0 (L10p) [K02864]
* MSBRW_0388: LSU ribosomal protein L12e (L11p) [K02867]
* MSBRW_0391: LSU ribosomal protein L12a (P1/P2) [K02869]
* MSBRW_3300: LSU ribosomal protein L13Ae (L13p) [K02871]
* MSBRW_0896: LSU ribosomal protein L23e (L14p) [K02874]
* MSBRW_0908: LSU ribosomal protein L27Ae (L15p) [K02876]
* MSBRW_0905: LSU ribosomal protein L5e (L18p) [K02881]
* MSBRW_0891: LSU ribosomal protein L17e (L22p) [K02890]
* MSBRW_0888: LSU ribosomal protein L23Ae (L23p) [K02892]
* MSBRW_0897: LSU ribosomal protein L26e (L24p) [K02895]
* MSBRW_0893: LSU ribosomal protein L35e (L29p) [K02904]
* MSBRW_0907: LSU ribosomal protein L7e (L30p) [K02907]

This pathway is Ribosome - Methanosarcina barkeri Wiesmoor.
KEGG pathway mbw03010
Class: Genetic Information Processing > Translation
